A KEGG organism pathway
Organism: Pedobacter mucosus (Prokaryotes > Bacteria > Bacteroidota > Pedobacter) (part 6 of 7)
Derived from the reference map by orthology, which does not show that the pathway is active here.

Further reactions
- Tetrahydrofolate <=> 5,10-Methenyltetrahydrofolate. 5'-Phosphoribosylglycinamide + 5,10-Methenyltetrahydrofolate + H2O <=> 5'-Phosphoribosyl-N-formylglycinamide + Tetrahydrofolate (R04326, EC 2.1.2.2). Catalysed by phosphoribosylglycinamide formyltransferase 1: LOK61_11630.
- Folate <=> Tetrahydrofolate. Tetrahydrofolate + 2 NADP+ <=> Folate + 2 NADPH + 2 H+ (R00940, EC 1.5.1.3). Catalysed by dihydrofolate reductase: LOK61_11195.
- Dihydrofolate <=> Folate. Dihydrofolate + NADP+ <=> Folate + NADPH + H+ (R02236, EC 1.5.1.3). Catalysed by dihydrofolate reductase: LOK61_11195.
- L-Methionine <=> Methanethiol. O-Acetyl-L-homoserine + Methanethiol <=> L-Methionine + Acetate (R00651, EC 2.5.1.49). Catalysed by O-acetylhomoserine (thiol)-lyase: LOK61_07275.
- Thiosulfate <=> Sulfite. Thiosulfate + Cyanide ion <=> Sulfite + Thiocyanate (R01931, EC 2.8.1.1). Catalysed by thiosulfate/3-mercaptopyruvate sulfurtransferase: LOK61_15580.
- AMP <=> Adenine. AMP + H2O <=> Adenine + D-Ribose 5-phosphate (R00182, EC 3.2.2.4). Catalysed by AMP nucleosidase: LOK61_10520.
- Adenosine <=> Adenine. Adenosine + Orthophosphate <=> Adenine + alpha-D-Ribose 1-phosphate (R01561, EC 2.4.2.1). Catalysed by purine-nucleoside phosphorylase: LOK61_13730; purine/pyrimidine-nucleoside phosphorylase: LOK61_05175.
- dATP <=> dADP. dATP + Pyruvate <=> dADP + Phosphoenolpyruvate (R01138, EC 2.7.1.40). Catalysed by pyruvate kinase: pyk.
- dADP <=> dAMP. ATP + dAMP <=> ADP + dADP (R01547, EC 2.7.4.3). Catalysed by adenylate kinase: LOK61_12745.
- dAMP <=> Deoxyadenosine. dAMP + H2O <=> Deoxyadenosine + Orthophosphate (R02088, EC 3.1.3.5). Catalysed by 5'-nucleotidase: LOK61_08795; 5'/3'-nucleotidase: surE.
- Deoxyadenosine <=> Adenine. Deoxyadenosine + Orthophosphate <=> Adenine + 2-Deoxy-D-ribose 1-phosphate (R02557, EC 2.4.2.1). Catalysed by purine-nucleoside phosphorylase: LOK61_13730.
- dAMP <=> Deoxyadenosine. ATP + Deoxyadenosine <=> ADP + dAMP (R02089, EC 2.7.1.76). Catalysed by deoxyadenosine/deoxycytidine kinase: LOK61_07745.
- Dimethyl sulfone <=> Methanesulfonic acid. Dimethyl sulfone + 2 Reduced FMN + 2 Oxygen <=> Methanesulfonic acid + Formaldehyde + 2 FMN + 2 H2O (R10203, EC 1.14.14.35). Catalysed by dimethylsulfone monooxygenase: LOK61_08750.
- L-Methionine <=> L-Methionine S-oxide. L-Methionine + Thioredoxin disulfide + H2O <=> L-Methionine S-oxide + Thioredoxin (R02025, EC 1.8.4.14). Catalysed by L-methionine (R)-S-oxide reductase: LOK61_06990.
- Cob(I)yrinate a,c diamide <=> Adenosyl cobyrinate a,c diamide. Cob(I)yrinate a,c diamide + ATP <=> Adenosyl cobyrinate a,c diamide + Triphosphate (R05220, EC 2.5.1.17). Catalysed by cob(I)alamin adenosyltransferase: LOK61_07720.
- Hypoxanthine <=> Adenine. Adenine + H2O <=> Hypoxanthine + Ammonia (R01244, EC 3.5.4.2). Catalysed by adenine deaminase: ade (LOK61_19380).
- Hypoxanthine <=> Deoxyinosine. Deoxyinosine + Orthophosphate <=> Hypoxanthine + 2-Deoxy-D-ribose 1-phosphate (R02748, EC 2.4.2.1). Catalysed by purine-nucleoside phosphorylase: LOK61_13730.
- IMP <=> Hypoxanthine. IMP + Diphosphate <=> Hypoxanthine + 5-Phospho-alpha-D-ribose 1-diphosphate (R01132, EC 2.4.2.8). Catalysed by hypoxanthine phosphoribosyltransferase: hpt.
- Dimethylallyl diphosphate <=> tRNA containing 6-isopentenyladenosine. Dimethylallyl diphosphate + tRNA adenine <=> Diphosphate + tRNA containing 6-isopentenyladenosine (R01122, EC 2.5.1.75). Catalysed by tRNA dimethylallyltransferase: miaA (LOK61_05885), miaA (LOK61_11350).
- 3-Methyl-2-oxobutanoic acid <=> L-Valine. L-Valine + H2O + NAD+ <=> 3-Methyl-2-oxobutanoic acid + Ammonia + NADH + H+ (R01434, EC 1.4.1.9). Catalysed by leucine dehydrogenase: LOK61_03225.
- 3-Methyl-2-oxobutanoic acid <=> [Dihydrolipoyllysine-residue (2-methylpropanoyl)transferase] S-(2-methylpropanoyl)dihydrolipoyllysine. 3-Methyl-2-oxobutanoic acid + Enzyme N6-(lipoyl)lysine <=> [Dihydrolipoyllysine-residue (2-methylpropanoyl)transferase] S-(2-methylpropanoyl)dihydrolipoyllysine + CO2 (R01701, EC 1.2.4.4). Catalysed by 2-oxoisovalerate dehydrogenase E1 component: LOK61_19385.
- 2-Oxobutanoate <=> 2-(alpha-Hydroxypropyl)thiamine diphosphate. 2-Oxobutanoate + Thiamin diphosphate <=> 2-(alpha-Hydroxypropyl)thiamine diphosphate + CO2 (R10996, EC 1.2.4.4). Catalysed by 2-oxoisovalerate dehydrogenase E1 component: LOK61_19385.
- 2-(alpha-Hydroxypropyl)thiamine diphosphate <=> Enzyme N6-(S-propyldihydrolipoyl)lysine. 2-(alpha-Hydroxypropyl)thiamine diphosphate + Enzyme N6-(lipoyl)lysine <=> Enzyme N6-(S-propyldihydrolipoyl)lysine + Thiamin diphosphate (R10997, EC 1.2.4.4). Catalysed by 2-oxoisovalerate dehydrogenase E1 component: LOK61_19385.
- (S)-3-Methyl-2-oxopentanoic acid <=> L-Isoleucine. L-Isoleucine + NAD+ + H2O <=> (S)-3-Methyl-2-oxopentanoic acid + Ammonia + NADH + H+ (R02196, EC 1.4.1.9). Catalysed by leucine dehydrogenase: LOK61_03225.
- (S)-3-Methyl-2-oxopentanoic acid <=> [Dihydrolipoyllysine-residue (2-methylpropanoyl)transferase] S-(2-methylbutanoyl)dihydrolipoyllysine. (S)-3-Methyl-2-oxopentanoic acid + Enzyme N6-(lipoyl)lysine <=> [Dihydrolipoyllysine-residue (2-methylpropanoyl)transferase] S-(2-methylbutanoyl)dihydrolipoyllysine + CO2 (R04225, EC 1.2.4.4). Catalysed by 2-oxoisovalerate dehydrogenase E1 component: LOK61_19385.
- alpha-D-Glucose <=> D-Fructose (R00878, EC 5.3.1.5). Catalysed by xylose isomerase: xylA (LOK61_08125).
- D-Fructose 1-phosphate <=> Glycerone phosphate. D-Fructose 1-phosphate <=> Glycerone phosphate + D-Glyceraldehyde (R02568, EC 4.1.2.13). Catalysed by fructose-bisphosphate aldolase, class I: LOK61_02825; fructose-bisphosphate aldolase, class II: fbaA.
- alpha-D-Glucose <=> beta-D-Glucose (R01602, EC 5.1.3.3). Catalysed by aldose 1-epimerase: LOK61_06220.
- beta-D-Glucose <=> beta-D-Glucose 6-phosphate. Polyphosphate + beta-D-Glucose <=> Polyphosphate + beta-D-Glucose 6-phosphate (R02187, EC 2.7.1.63). Catalysed by polyphosphate glucokinase: LOK61_07115.
- alpha-D-Glucose <=> Dextrin. Dextrin + H2O <=> D-Glucose + Dextrin (R01791, EC 3.2.1.10, 3.2.1.3). Catalysed by oligo-1,6-glucosidase: LOK61_08670; glucan 1,4-alpha-glucosidase: LOK61_12715.
- CTP <=> CMP. CTP + H2O <=> CMP + Diphosphate (R00515, EC 3.6.1.-). Catalysed by nucleoside triphosphate pyrophosphatase: LOK61_02390.
- CMP <=> Cytidine. CMP + H2O <=> Cytidine + Orthophosphate (R00511, EC 3.1.3.5). Catalysed by 5'-nucleotidase: LOK61_08795; 5'/3'-nucleotidase: surE.
- Cytidine <=> Uridine. Cytidine + H2O <=> Uridine + Ammonia (R01878, EC 3.5.4.5). Catalysed by cytidine deaminase: LOK61_00855.
- Cytidine <=> Cytosine. Cytidine + Orthophosphate <=> Cytosine + alpha-D-Ribose 1-phosphate (R02296, EC 2.4.2.2). Catalysed by purine/pyrimidine-nucleoside phosphorylase: LOK61_05175.
- CMP <=> Cytidine. ATP + Cytidine <=> ADP + CMP (R00513, EC 2.7.1.48). Catalysed by uridine kinase: LOK61_08405.
- CMP <=> Cytidine. UTP + Cytidine <=> UDP + CMP (R00516). Catalysed by uridine kinase: LOK61_08405.
- CMP <=> Cytidine. GTP + Cytidine <=> GDP + CMP (R00517, EC 2.7.1.48). Catalysed by uridine kinase: LOK61_08405.
- CMP <=> Cytidine. dATP + Cytidine <=> dADP + CMP (R01548). Catalysed by uridine kinase: LOK61_08405.
- CMP <=> Cytidine. dGTP + Cytidine <=> dGDP + CMP (R02091). Catalysed by uridine kinase: LOK61_08405.
- CMP <=> Cytidine. dCTP + Cytidine <=> dCDP + CMP (R02371). Catalysed by uridine kinase: LOK61_08405.
- CMP <=> Cytidine. dUTP + Cytidine <=> dUDP + CMP (R02372). Catalysed by uridine kinase: LOK61_08405.
- CDP <=> CMP. ATP + CMP <=> ADP + CDP (R00512, EC 2.7.4.25). Catalysed by CMP/dCMP kinase: cmk (LOK61_11770).
- dCTP <=> dUTP. dCTP + H2O <=> dUTP + Ammonia (R02325, EC 3.5.4.13). Catalysed by dCTP deaminase: dcd (LOK61_18665).
- dUMP <=> dCMP. dCMP + H2O <=> dUMP + Ammonia (R01663, EC 3.5.4.12). Catalysed by dCMP deaminase: LOK61_12070.
- L-Serine <=> Dehydroalanine. L-Serine <=> Dehydroalanine + H2O (R00590, EC 4.3.1.17). Catalysed by L-serine dehydratase: LOK61_17510.
- L-Serine <=> L-Cysteine. L-Serine + Hydrogen sulfide <=> L-Cysteine + H2O (R00891, EC 4.2.1.22). Catalysed by cystathionine beta-synthase: LOK61_10040.
- L-Serine <=> 5,10-Methylenetetrahydromethanopterin. L-Serine + 5,6,7,8-Tetrahydromethanopterin <=> 5,10-Methylenetetrahydromethanopterin + Glycine + H2O (R09099, EC 2.1.2.1). Catalysed by glycine hydroxymethyltransferase: LOK61_15885.
- Chitobiose <=> N-Acetyl-D-glucosamine. Chitobiose + H2O <=> 2 N-Acetyl-D-glucosamine (R00022, EC 3.2.1.52). Catalysed by beta-N-acetylhexosaminidase: LOK61_19185; hexosaminidase: LOK61_05225, LOK61_20390.
- Uroporphyrinogen I <=> Coproporphyrinogen I. Uroporphyrinogen I <=> Coproporphyrinogen I + 4 CO2 (R04972, EC 4.1.1.37). Catalysed by uroporphyrinogen decarboxylase: hemE.
- Protoporphyrin <=> Magnesium protoporphyrin. ATP + Protoporphyrin + Magnesium cation + H2O <=> ADP + Orthophosphate + Magnesium protoporphyrin + 2 H+ (R03877, EC 6.6.1.1). Catalysed by magnesium chelatase subunit I: LOK61_15485.
- Heme <=> Heme O. Heme + H2O + trans,trans-Farnesyl diphosphate <=> Heme O + Diphosphate (R07411, EC 2.5.1.141). Catalysed by heme o synthase: cyoE (LOK61_15300).
- Heme O <=> Heme A. Heme O + H2O + 2 Acceptor <=> Heme A + 2 Reduced acceptor (R07412, EC 1.17.99.9). Catalysed by heme a synthase: LOK61_15305.
- Hydroxyproline <=> L-1-Pyrroline-3-hydroxy-5-carboxylate. Hydroxyproline + NAD+ <=> L-1-Pyrroline-3-hydroxy-5-carboxylate + NADH + H+ (R03291, EC 1.5.1.2). Catalysed by pyrroline-5-carboxylate reductase: proC.
- Hydroxyproline <=> L-1-Pyrroline-3-hydroxy-5-carboxylate. Hydroxyproline + NADP+ <=> L-1-Pyrroline-3-hydroxy-5-carboxylate + NADPH + H+ (R03293, EC 1.5.1.2). Catalysed by pyrroline-5-carboxylate reductase: proC.
- alpha-D-Ribose 1-phosphate <=> D-Ribose 5-phosphate (R01057, EC 5.4.2.2). Catalysed by phosphoglucomutase: LOK61_05820.
- UMP <=> UTP. UTP + H2O <=> UMP + Diphosphate (R00662, EC 3.6.1.-). Catalysed by nucleoside triphosphate pyrophosphatase: LOK61_02390.
- UMP <=> Uridine. UMP + H2O <=> Uridine + Orthophosphate (R00963, EC 3.1.3.5). Catalysed by 5'-nucleotidase: LOK61_08795; 5'/3'-nucleotidase: surE.
- UMP <=> Uracil. UMP + Diphosphate <=> Uracil + 5-Phospho-alpha-D-ribose 1-diphosphate (R00966, EC 2.4.2.9). Catalysed by uracil phosphoribosyltransferase: upp (LOK61_16250); pyrimidine operon attenuation protein / uracil phosphoribosyltransferase: pyrR (LOK61_11835), LOK61_20630.
- UMP <=> Uridine. UTP + Uridine <=> UDP + UMP (R00967). Catalysed by uridine kinase: LOK61_08405.
- UMP <=> Uridine. GTP + Uridine <=> GDP + UMP (R00968, EC 2.7.1.48). Catalysed by uridine kinase: LOK61_08405.
- UMP <=> Uridine. ITP + Uridine <=> IDP + UMP (R00970). Catalysed by uridine kinase: LOK61_08405.
- UMP <=> Uridine. dGTP + Uridine <=> dGDP + UMP (R01880). Catalysed by uridine kinase: LOK61_08405.
- UMP <=> Uridine. dTTP + Uridine <=> dTDP + UMP (R02097). Catalysed by uridine kinase: LOK61_08405.
- UMP <=> Uridine. dCTP + Uridine <=> dCDP + UMP (R02327). Catalysed by uridine kinase: LOK61_08405.
- UMP <=> Uridine. dUTP + Uridine <=> dUDP + UMP (R02332). Catalysed by uridine kinase: LOK61_08405.
- Thiamin diphosphate <=> Thiamin monophosphate. Thiamin diphosphate + H2O <=> Thiamin monophosphate + Orthophosphate (R00615, EC 3.6.1.-). Catalysed by ribosome biogenesis GTPase / thiamine phosphate phosphatase: rsgA.
- Thiamin diphosphate <=> Thiamin triphosphate. Thiamin diphosphate + ADP <=> Thiamin triphosphate + AMP (R11319, EC 2.7.4.3). Catalysed by adenylate kinase: LOK61_12745.
- 1-Phosphatidyl-D-myo-inositol <=> Inositol 1-phosphate. 1-Phosphatidyl-D-myo-inositol + H2O <=> Inositol 1-phosphate + 1,2-Diacyl-sn-glycerol (R03332, EC 3.1.4.3). Catalysed by phospholipase C: LOK61_17590.
- Inositol 1-phosphate <=> myo-Inositol. Inositol 1-phosphate + H2O <=> myo-Inositol + Orthophosphate (R01185, EC 3.1.3.25). Catalysed by myo-inositol-1(or 4)-monophosphatase: LOK61_05585.
- myo-Inositol <=> 2,4,6/3,5-Pentahydroxycyclohexanone. myo-Inositol + NAD+ <=> 2,4,6/3,5-Pentahydroxycyclohexanone + NADH + H+ (R01183, EC 1.1.1.18). Catalysed by myo-inositol 2-dehydrogenase / D-chiro-inositol 1-dehydrogenase: LOK61_03405.
- 2-Polyprenyl-6-methoxy-1,4-benzoquinone <=> 2-Polyprenyl-3-methyl-6-methoxy-1,4-benzoquinone. 2-Polyprenyl-6-methoxy-1,4-benzoquinone + S-Adenosyl-L-methionine <=> 2-Polyprenyl-3-methyl-6-methoxy-1,4-benzoquinone + S-Adenosyl-L-homocysteine (R08774). Catalysed by demethylmenaquinone methyltransferase / 2-methoxy-6-polyprenyl-1,4-benzoquinol methylase: ubiE.
- Links Ubiquinol and Ubiquinone. 2 Ubiquinol + Oxygen + 4 H+ <=> 2 Ubiquinone + 2 H2O + 4 H+ (R11325, EC 7.1.1.7). Catalysed by cytochrome bd ubiquinol oxidase subunit I: LOK61_03375; cytochrome bd ubiquinol oxidase subunit II: LOK61_03370.
- meso-2,6-Diaminoheptanedioate <=> UDP-N-acetylmuramoyl-L-alanyl-gamma-D-glutamyl-meso-2,6-diaminopimelate. ATP + UDP-N-acetylmuramoyl-L-alanyl-D-glutamate + meso-2,6-Diaminoheptanedioate <=> ADP + Orthophosphate + UDP-N-acetylmuramoyl-L-alanyl-gamma-D-glutamyl-meso-2,6-diaminopimelate (R02788, EC 6.3.2.13). Catalysed by UDP-N-acetylmuramoyl-L-alanyl-D-glutamate--2,6-diaminopimelate ligase: LOK61_01285.
- UDP-N-acetylmuramoyl-L-alanyl-gamma-D-glutamyl-meso-2,6-diaminopimelate <=> UDP-N-acetylmuramoyl-L-alanyl-D-glutamyl-6-carboxy-L-lysyl-D-alanyl-D-alanine. ATP + UDP-N-acetylmuramoyl-L-alanyl-gamma-D-glutamyl-meso-2,6-diaminopimelate + D-Alanyl-D-alanine <=> ADP + Orthophosphate + UDP-N-acetylmuramoyl-L-alanyl-D-glutamyl-6-carboxy-L-lysyl-D-alanyl-D-alanine (R04617, EC 6.3.2.10). Catalysed by Alr-MurF fusion protein: LOK61_08260; UDP-N-acetylmuramoyl-tripeptide--D-alanyl-D-alanine ligase: LOK61_16780.
- UDP-N-acetylmuramoyl-L-alanyl-D-glutamyl-6-carboxy-L-lysyl-D-alanyl-D-alanine <=> Undecaprenyl-diphospho-N-acetylmuramoyl-L-alanyl-D-glutamyl-meso-2,6-diaminopimeloyl-D-alanyl-D-alanine. UDP-N-acetylmuramoyl-L-alanyl-D-glutamyl-6-carboxy-L-lysyl-D-alanyl-D-alanine + di-trans,poly-cis-Undecaprenyl phosphate <=> UMP + Undecaprenyl-diphospho-N-acetylmuramoyl-L-alanyl-D-glutamyl-meso-2,6-diaminopimeloyl-D-alanyl-D-alanine (R05630, EC 2.7.8.13). Catalysed by phospho-N-acetylmuramoyl-pentapeptide-transferase: mraY (LOK61_01290).
- Undecaprenyl-diphospho-N-acetylmuramoyl-L-alanyl-D-glutamyl-meso-2,6-diaminopimeloyl-D-alanyl-D-alanine <=> Undecaprenyl-diphospho-N-acetylmuramoyl-(N-acetylglucosamine)-L-alanyl-D-glutamyl-meso-2,6-diaminopimeloyl-D-alanyl-D-alanine. Undecaprenyl-diphospho-N-acetylmuramoyl-L-alanyl-D-glutamyl-meso-2,6-diaminopimeloyl-D-alanyl-D-alanine + UDP-N-acetyl-alpha-D-glucosamine <=> Undecaprenyl-diphospho-N-acetylmuramoyl-(N-acetylglucosamine)-L-alanyl-D-glutamyl-meso-2,6-diaminopimeloyl-D-alanyl-D-alanine + UDP (R05032, EC 2.4.1.227). Catalysed by UDP-N-acetylglucosamine--N-acetylmuramyl-(pentapeptide) pyrophosphoryl-undecaprenol N-acetylglucosamine transferase: murG (LOK61_01310).
- Sucrose <=> D-Glucose + D-Fructose. Sucrose + H2O <=> D-Fructose + D-Glucose (R00801, EC 3.2.1.10, 3.2.1.20). Catalysed by oligo-1,6-glucosidase: LOK61_08670; alpha-glucosidase: LOK61_01420.
- alpha,alpha-Trehalose <=> D-Glucose. alpha,alpha-Trehalose + H2O <=> 2 D-Glucose (R00010, EC 3.2.1.28). Catalysed by alpha,alpha-trehalase: treF (LOK61_12635).
- UDP-glucose <=> alpha,alpha'-Trehalose 6-phosphate. UDP-glucose + alpha-D-Glucose 6-phosphate <=> UDP + alpha,alpha'-Trehalose 6-phosphate (R02737, EC 2.4.1.15). Catalysed by trehalose 6-phosphate synthase/phosphatase: LOK61_10605.
- alpha,alpha'-Trehalose 6-phosphate <=> alpha,alpha-Trehalose. alpha,alpha'-Trehalose 6-phosphate + H2O <=> alpha,alpha-Trehalose + Orthophosphate (R02778, EC 3.1.3.12). Catalysed by trehalose 6-phosphate synthase/phosphatase: LOK61_10605.
- Cellobiose <=> D-Glucose. Cellobiose + H2O <=> 2 D-Glucose (R00306, EC 3.2.1.21). Catalysed by beta-glucosidase: bglX, LOK61_14495, LOK61_19735; beta-glucosidase: LOK61_13690.
- Cellulose <=> Cellodextrin. Cellulose + H2O <=> Cellulose + Cellodextrin (R11307, EC 3.2.1.4). Catalysed by endoglucanase: LOK61_14430.
- Cellodextrin <=> Cellobiose. Cellodextrin + (n-2) H2O <=> (n-2) D-Glucose + Cellobiose (R02887, EC 3.2.1.21). Catalysed by beta-glucosidase: bglX, LOK61_14495, LOK61_19735; beta-glucosidase: LOK61_13690.
- Cellodextrin <=> Cellobiose (R11308, EC 3.2.1.4). Catalysed by endoglucanase: LOK61_14430.
- beta-D-Glucoside <=> D-Glucose. beta-D-Glucoside + H2O <=> D-Glucose + ROH (R03527, EC 3.2.1.21). Catalysed by beta-glucosidase: bglX, LOK61_14495, LOK61_19735; beta-glucosidase: LOK61_13690.
- L-Arabinose <=> L-Ribulose (R01761, EC 5.3.1.4). Catalysed by L-arabinose isomerase: LOK61_03715, araA (LOK61_06585).
- O-Succinyl-L-homoserine <=> 2-Oxobutanoate. O-Succinyl-L-homoserine + H2O <=> 2-Oxobutanoate + Succinate + Ammonia (R00999, EC 2.5.1.48). Catalysed by cystathionine gamma-synthase: LOK61_07270.
- O-Succinyl-L-homoserine <=> L-Homocysteine. O-Succinyl-L-homoserine + Hydrogen sulfide <=> L-Homocysteine + Succinate (R01288, EC 2.5.1.48, 2.5.1.-). Catalysed by cystathionine gamma-synthase: LOK61_07270; O-succinylhomoserine sulfhydrylase: LOK61_11170.
- (Indol-3-yl)acetamide <=> Indole-3-acetate. (Indol-3-yl)acetamide + H2O <=> Indole-3-acetate + Ammonia (R03096, EC 3.5.1.4). Catalysed by amidase: LOK61_05090.
- L-Formylkynurenine <=> Formylanthranilate. L-Formylkynurenine + H2O <=> Formylanthranilate + L-Alanine (R03936, EC 3.7.1.3). Catalysed by kynureninase: kynU.
- Anthranilate <=> L-Kynurenine. L-Kynurenine + H2O <=> Anthranilate + L-Alanine (R00987, EC 3.7.1.3). Catalysed by kynureninase: kynU.
- 3-Hydroxyanthranilate <=> Cinnavalininate. 2 3-Hydroxyanthranilate + 4 Oxygen <=> Cinnavalininate + 2 Superoxide + 2 Hydrogen peroxide + 2 H+ (R02670, EC 1.11.1.6). Catalysed by catalase: LOK61_02155, LOK61_10195.
- Nicotinate D-ribonucleotide <=> Nicotinate D-ribonucleoside. Nicotinate D-ribonucleotide + H2O <=> Nicotinate D-ribonucleoside + Orthophosphate (R03346, EC 3.1.3.5). Catalysed by 5'-nucleotidase: LOK61_08795; 5'/3'-nucleotidase: surE.
- Nicotinate D-ribonucleoside <=> Nicotinate. Nicotinate D-ribonucleoside + Orthophosphate <=> Nicotinate + alpha-D-Ribose 1-phosphate + H+ (R02295, EC 2.4.2.1). Catalysed by purine-nucleoside phosphorylase: LOK61_13730.
- NAD+ <=> NADP+. ATP + NAD+ <=> ADP + NADP+ (R00104, EC 2.7.1.23). Catalysed by NAD+ kinase: LOK61_12120.
- NAD+ <=> Nicotinamide. NAD+ + Histone N6-acetyl-L-lysine + H2O <=> Nicotinamide + Histone-L-lysine + O-Acetyl-ADP-ribose + H+ (R10633, EC 2.3.1.286). Catalysed by NAD-dependent protein deacetylase/lipoamidase: LOK61_07020.
- NAD+ <=> Nicotinamide. NAD+ + Protein N6-acetyl-L-lysine + H2O <=> Nicotinamide + Protein lysine + O-Acetyl-ADP-ribose + H+ (R10634, EC 2.3.1.286). Catalysed by NAD-dependent protein deacetylase/lipoamidase: LOK61_07020.
- dGDP <=> dGTP. dGTP + Pyruvate <=> dGDP + Phosphoenolpyruvate (R01858, EC 2.7.1.40). Catalysed by pyruvate kinase: pyk.
- dGDP <=> dGMP. ATP + dGMP <=> ADP + dGDP (R02090, EC 2.7.4.8). Catalysed by guanylate kinase: gmk.
- dCDP <=> dCMP. ATP + dCMP <=> ADP + dCDP (R01665, EC 2.7.4.25). Catalysed by CMP/dCMP kinase: cmk.
- 4-Methyl-2-oxopentanoate <=> L-Leucine. L-Leucine + H2O + NAD+ <=> 4-Methyl-2-oxopentanoate + Ammonia + NADH + H+ (R01088, EC 1.4.1.9). Catalysed by leucine dehydrogenase: LOK61_03225.
- Links Enzyme N6-(lipoyl)lysine + 4-Methyl-2-oxopentanoate and [Dihydrolipoyllysine-residue (2-methylpropanoyl)transferase] S-(3-methylbutanoyl)dihydrolipoyllysine. 4-Methyl-2-oxopentanoate + Enzyme N6-(lipoyl)lysine <=> [Dihydrolipoyllysine-residue (2-methylpropanoyl)transferase] S-(3-methylbutanoyl)dihydrolipoyllysine + CO2 (R01702, EC 1.2.4.4). Catalysed by 2-oxoisovalerate dehydrogenase E1 component: LOK61_19385.
- L-Alanine <=> Pyruvate. L-Alanine + NAD+ + H2O <=> Pyruvate + Ammonia + NADH + H+ (R00396, EC 1.4.1.1). Catalysed by alanine dehydrogenase: LOK61_17235.
- L-Alanine <=> D-Alanine (R00401, EC 5.1.1.1). Catalysed by Alr-MurF fusion protein: LOK61_08260.
- L-Citrulline <=> L-Arginine. L-Arginine + H2O <=> L-Citrulline + Ammonia (R00552, EC 3.5.3.6). Catalysed by arginine deiminase: LOK61_05380.
- 4-Guanidinobutanamide <=> 4-Guanidinobutanoate. 4-Guanidinobutanamide + H2O <=> 4-Guanidinobutanoate + Ammonia (R03180, EC 3.5.1.4). Catalysed by amidase: LOK61_05090.
- Indole <=> L-Tryptophan. L-Serine + Indole <=> L-Tryptophan + H2O (R00674, EC 4.2.1.20). Catalysed by tryptophan synthase alpha chain: trpA; tryptophan synthase beta chain: trpB.
- Pyridoxal phosphate <=> Pyridoxamine phosphate. Pyridoxamine phosphate + H2O + Oxygen <=> Pyridoxal phosphate + Ammonia + Hydrogen peroxide (R00277, EC 1.4.3.5). Catalysed by pyridoxamine 5'-phosphate oxidase: pdxH.
- D-Glucono-1,5-lactone <=> beta-D-Glucose. beta-D-Glucose + NAD+ <=> D-Glucono-1,5-lactone + NADH + H+ (R01520, EC 1.1.1.47). Catalysed by glucose 1-dehydrogenase: LOK61_20235.
- D-Glucono-1,5-lactone <=> beta-D-Glucose. beta-D-Glucose + NADP+ <=> D-Glucono-1,5-lactone + NADPH + H+ (R01521, EC 1.1.1.47). Catalysed by glucose 1-dehydrogenase: LOK61_20235.
- D-Gluconic acid <=> 6-Phospho-D-gluconate. ATP + D-Gluconic acid <=> ADP + 6-Phospho-D-gluconate (R01737, EC 2.7.1.12). Catalysed by gluconokinase: LOK61_20675.
- 2-Dehydro-3-deoxy-D-gluconate <=> (4S)-4,6-Dihydroxy-2,5-dioxohexanoate. 2-Dehydro-3-deoxy-D-gluconate + NAD+ <=> (4S)-4,6-Dihydroxy-2,5-dioxohexanoate + NADH + H+ (R01542, EC 1.1.1.127). Catalysed by 2-dehydro-3-deoxy-D-gluconate 5-dehydrogenase: LOK61_13380.
- O-Phospho-L-serine <=> L-Cysteine. O-Phospho-L-serine + Hydrogen sulfide <=> L-Cysteine + Orthophosphate (R07274, EC 2.5.1.47). Catalysed by cysteine synthase: LOK61_04310.
- Thymine <=> Thymidine. Thymidine + Orthophosphate <=> Thymine + 2-Deoxy-D-ribose 1-phosphate (R01570, EC 2.4.2.2). Catalysed by purine/pyrimidine-nucleoside phosphorylase: LOK61_05175.
- Thymidine <=> dTMP. ATP + Thymidine <=> ADP + dTMP (R01567, EC 2.7.1.21). Catalysed by thymidine kinase: LOK61_01950.
- dTTP <=> dTMP. dTTP + H2O <=> dTMP + Diphosphate (R11323, EC 3.6.1.-). Catalysed by nucleoside triphosphate pyrophosphatase: LOK61_02390.
- Thymidine <=> dTMP. dTMP + H2O <=> Thymidine + Orthophosphate (R01569, EC 3.1.3.5). Catalysed by 5'-nucleotidase: LOK61_08795; 5'/3'-nucleotidase: surE.
- 7,8-Diaminononanoate <=> 8-Amino-7-(carboxyamino)nonanoate. 7,8-Diaminononanoate + CO2 <=> 8-Amino-7-(carboxyamino)nonanoate (R12933, EC 6.3.3.3). Catalysed by dethiobiotin synthetase: bioD.
- 3-Hydroxypimeloyl-CoA <=> 3-Oxopimeloyl-CoA. 3-Hydroxypimeloyl-CoA + NAD+ <=> 3-Oxopimeloyl-CoA + NADH + H+ (R05305, EC 1.1.1.35). Catalysed by 3-hydroxyacyl-CoA dehydrogenase: LOK61_15100.
- 3-Oxopimeloyl-CoA <=> Glutaryl-CoA. 3-Oxopimeloyl-CoA + CoA <=> Glutaryl-CoA + Acetyl-CoA (R05586, EC 2.3.1.16). Catalysed by acetyl-CoA acyltransferase: LOK61_15095.
- HCO3- <=> CO2. HCO3- + H+ <=> CO2 + H2O (R10092, EC 4.2.1.1). Catalysed by carbonic anhydrase: LOK61_02710, LOK61_13375, LOK61_13795.
- Starch <=> alpha-D-Glucose. Starch + H2O <=> D-Glucose + Starch (R01790, EC 3.2.1.3). Catalysed by glucan 1,4-alpha-glucosidase: LOK61_12715.
- Starch <=> Dextrin. Starch <=> Dextrin + Maltose (R02112, EC 3.2.1.1). Catalysed by alpha-amylase: LOK61_00100, LOK61_03390.
- Maltodextrin <=> Maltose. Maltodextrin + H2O <=> Maltose (R11262, EC 3.2.1.1). Catalysed by alpha-amylase: LOK61_00100, LOK61_03390.
- Maltose <=> D-Glucose. Maltose + H2O <=> 2 D-Glucose (R00028, EC 3.2.1.20). Catalysed by alpha-glucosidase: LOK61_01420.
- Maltose <=> D-Glucose. Maltose + Orthophosphate <=> D-Glucose + beta-D-Glucose 1-phosphate (R01555, EC 2.4.1.8). Catalysed by maltose phosphorylase: LOK61_20290.
- Tetrahydrobiopterin <=> 4a-Hydroxytetrahydrobiopterin. L-Phenylalanine + Tetrahydrobiopterin + Oxygen <=> L-Tyrosine + 4a-Hydroxytetrahydrobiopterin (R07211, EC 1.14.16.1). Catalysed by phenylalanine-4-hydroxylase: LOK61_02145.
- Tetrahydrobiopterin <=> 7,8-Dihydrobiopterin. Tetrahydrobiopterin + NADP+ <=> 7,8-Dihydrobiopterin + NADPH + H+ (R11765, EC 1.5.1.3). Catalysed by dihydrofolate reductase: LOK61_11195.
- O-Acetyl-L-serine <=> S-Sulfo-L-cysteine. O-Acetyl-L-serine + Thiosulfate <=> S-Sulfo-L-cysteine + Acetate (R03132, EC 2.5.1.144). Catalysed by S-sulfo-L-cysteine synthase (O-acetyl-L-serine-dependent): cysM (LOK61_08640).
- Naringenin 7-O-beta-D-glucoside <=> Naringin. Naringin + H2O <=> Naringenin 7-O-beta-D-glucoside + beta-L-Rhamnose (R13064, EC 3.2.1.40). Catalysed by alpha-L-rhamnosidase: LOK61_01505, LOK61_06300, LOK61_06445.
- Naringenin <=> Naringenin 7-O-beta-D-glucoside. Naringenin 7-O-beta-D-glucoside + H2O <=> Naringenin + beta-D-Glucose (R13081, EC 3.2.1.21). Catalysed by beta-glucosidase: bglX, LOK61_14495, LOK61_19735; beta-glucosidase: LOK61_13690.
- (S)-4-Hydroxymandelonitrile <=> Dhurrin. Dhurrin + H2O <=> (S)-4-Hydroxymandelonitrile + beta-D-Glucose (R10035, EC 3.2.1.21). Catalysed by beta-glucosidase: bglX, LOK61_14495, LOK61_19735; beta-glucosidase: LOK61_13690.
- N-Acylsphingosine <=> Glucosylceramide. Glucosylceramide + H2O <=> D-Glucose + N-Acylsphingosine (R01498, EC 3.2.1.45). Catalysed by glucosylceramidase: LOK61_05545, LOK61_12260, LOK61_14435.
- Reduced FMN <=> Prenylated FMNH2. Dimethylallyl phosphate + Reduced FMN <=> Prenylated FMNH2 + Orthophosphate (R11225, EC 2.5.1.129). Catalysed by flavin prenyltransferase: LOK61_05570.
- L-Ribulose 5-phosphate <=> L-Ribulose. ATP + L-Ribulose <=> ADP + L-Ribulose 5-phosphate (R02439, EC 2.7.1.16). Catalysed by L-ribulokinase: LOK61_06595.
- S-(Hydroxymethyl)glutathione <=> S-Formylglutathione. S-(Hydroxymethyl)glutathione + NAD+ <=> S-Formylglutathione + NADH + H+ (R06983, EC 1.1.1.284). Catalysed by S-(hydroxymethyl)glutathione dehydrogenase / alcohol dehydrogenase: LOK61_07800.
- Propanoate <=> Propanoyl-CoA. ATP + Propanoate + CoA <=> AMP + Diphosphate + Propanoyl-CoA (R00925, EC 6.2.1.1). Catalysed by acetyl-CoA synthetase: acs.
- Propanoate <=> Propanoyl phosphate. ATP + Propanoate <=> ADP + Propanoyl phosphate (R01353, EC 2.7.2.1). Catalysed by acetate kinase: LOK61_02965.
- D-Tagatose 6-phosphate <=> D-Tagatose 1,6-bisphosphate. D-Tagatose 6-phosphate + ATP <=> D-Tagatose 1,6-bisphosphate + ADP (R03236, EC 2.7.1.11). Catalysed by 6-phosphofructokinase 1: pfkA.
- D-Tagatose 6-phosphate <=> D-Tagatose 1,6-bisphosphate. CTP + D-Tagatose 6-phosphate <=> CDP + D-Tagatose 1,6-bisphosphate (R03237, EC 2.7.1.11). Catalysed by 6-phosphofructokinase 1: pfkA.
- D-Tagatose 6-phosphate <=> D-Tagatose 1,6-bisphosphate. UTP + D-Tagatose 6-phosphate <=> UDP + D-Tagatose 1,6-bisphosphate (R03238, EC 2.7.1.11). Catalysed by 6-phosphofructokinase 1: pfkA.
- D-Tagatose 6-phosphate <=> D-Tagatose 1,6-bisphosphate. ITP + D-Tagatose 6-phosphate <=> IDP + D-Tagatose 1,6-bisphosphate (R03239, EC 2.7.1.11). Catalysed by 6-phosphofructokinase 1: pfkA.
- myo-Inositol 4-phosphate <=> myo-Inositol. myo-Inositol 4-phosphate + H2O <=> myo-Inositol + Orthophosphate (R01186, EC 3.1.3.25). Catalysed by myo-inositol-1(or 4)-monophosphatase: LOK61_05585.

The pathway described above: Metabolic pathways - Pedobacter mucosus
KEGG pathway pmuo01100
